One subsystem of 1622075.0 (lanl/friendlyNets), a genome-scale metabolic model of Olsenella massiliensis: 11 reactions and 14 genes.
The model file names no subsystems; reactions are grouped by the subsystem or pathway that their identifiers have in BiGG, VMH, KEGG or MetaCyc, so a group may be only a fragment of its pathway.

- O2 + H2O + L-Aspartate -> NH3 + H2O2 + Oxaloacetate in the cytosol. L-Aspartic acid:oxygen oxidoreductase (deaminating) (EC 1.4.3.16, 1.4.3.2), encoded by WP_058270034.1.
- 2-Oxoglutarate + L-Aspartate <-> L-Glutamate + Oxaloacetate in the cytosol. L-Aspartate:2-oxoglutarate aminotransferase (EC 2.6.1.1), encoded by WP_082630027.1 or WP_058270645.1 or WP_082630027.1.
- 2-Oxoglutarate + L-Alanine <-> Pyruvate + L-Glutamate in the cytosol. L-Alanine:2-oxoglutarate aminotransferase (EC 2.6.1.2), encoded by WP_082629887.1.
- L-Glutamine + D-fructose-6-phosphate <-> L-Glutamate + D-Glucosamine phosphate in the cytosol. L-glutamine:D-fructose-6-phosphate isomerase (deaminating) (EC 2.6.1.16), encoded by WP_058270883.1.
- ATP + NH3 + L-Glutamate -> ADP + Phosphate + L-Glutamine + H+ in the cytosol. L-Glutamate:ammonia ligase (ADP-forming) (EC 6.3.1.2), encoded by WP_058270059.1 or WP_058269833.1.
- H2O + L-Glutamine -> NH3 + L-Glutamate in the cytosol. L-Glutamine amidohydrolase (EC 3.5.1.2, 3.5.1.38, 6.3.5.4), encoded by WP_058270257.1 or WP_058270256.1 or WP_058270889.1.
- H2O + NADP + L-Glutamate <-> NADPH + NH3 + 2-Oxoglutarate + H+ in the cytosol. L-Glutamate:NADP+ oxidoreductase (deaminating) (EC 1.4.1.3, 1.4.1.4), encoded by WP_058270255.1.
- H2O + 2 ATP + CO2 + NH3 -> Carbamoylphosphate + 2 ADP + Phosphate + 3 H+ in the cytosol. Carbon-dioxide:ammonia ligase (ADP-forming,carbamate-phosphorylating) (EC 6.3.4.16, 6.3.4.16-), encoded by WP_058269966.1.
- ATP + L-Aspartate + Citrulline -> PPi + AMP + 2 H+ + L-Argininosuccinate in the cytosol. L-Citrulline:L-aspartate ligase (AMP-forming) (EC 6.3.4.5), encoded by WP_058270834.1.
- L-Argininosuccinate <-> L-Arginine + Fumarate in the cytosol. 2-(Nomega-L-arginino)succinate arginine-lyase (fumarate-forming) (EC 4.3.2.1), encoded by WP_058270835.1.
- ATP + NH3 + L-Aspartate -> PPi + AMP + 2 H+ + L-Asparagine in the cytosol. L-Aspartate:ammonia ligase (AMP-forming) (EC 6.3.1.1, 6.3.5.4), no gene assigned.

Genes: WP_058270034.1, WP_082629887.1, WP_058270835.1, WP_058270883.1, WP_058270059.1, WP_058269833.1, WP_058269966.1, WP_058270257.1, WP_058270256.1, WP_058270889.1, WP_058270255.1, WP_082630027.1, WP_058270645.1, WP_058270834.1

Subsystem: Alanine, aspartate and glutamate metabolism